alpha-Linolenic acid metabolism - Salmonella enterica subsp. enterica serovar Enteritidis OLF-SE1-1019-1
KEGG pathway senl00592
Organism: Salmonella enterica subsp. enterica serovar Enteritidis OLF-SE1-1019-1 (Prokaryotes > Bacteria > Enterobacteria > Salmonella)
Derived from the reference map by orthology, which does not show that the pathway is active here.
Class: Metabolism > Lipid metabolism

## Reactions
* 3-Oxo-OPC8-CoA => OPC6-CoA. OPC6-CoA + Acetyl-CoA <=> CoA + 3-Oxo-OPC8-CoA (R07891, EC 2.3.1.16). Catalysed by acetyl-CoA acyltransferase: fadI (IY59_12330), fadA (IY59_19990).
* 3-Oxo-OPC6-CoA => OPC4-CoA. OPC4-CoA + Acetyl-CoA <=> CoA + 3-Oxo-OPC6-CoA (R07895, EC 2.3.1.16). Catalysed by acetyl-CoA acyltransferase: fadI, fadA.
* 3-Oxo-OPC4-CoA => (+)-7-Isojasmonic acid CoA. (+)-7-Isojasmonic acid CoA + Acetyl-CoA <=> CoA + 3-Oxo-OPC4-CoA (R07899, EC 2.3.1.16). Catalysed by acetyl-CoA acyltransferase: fadI, fadA.
* Phosphatidylcholine => (9Z,12Z,15Z)-Octadecatrienoic acid. Phosphatidylcholine + H2O <=> 1-Acyl-sn-glycero-3-phosphocholine + (9Z,12Z,15Z)-Octadecatrienoic acid (R07859, EC 3.1.1.4). Catalysed by phospholipase A1/A2: IY59_19865.
* Phosphatidylcholine => (9Z,12Z,15Z)-Octadecatrienoic acid. Phosphatidylcholine + H2O <=> 2-Acyl-sn-glycero-3-phosphocholine + (9Z,12Z,15Z)-Octadecatrienoic acid (R07860, EC 3.1.1.32). Catalysed by phospholipase A1/A2: IY59_19865.
